A KEGG organism pathway
Organism: Streptomyces griseoviridis (Prokaryotes > Bacteria > Actinomycetota > Streptomyces) (part 1 of 3)
Projected from a reference pathway through KEGG orthologs, so not all of it need apply to this organism.

[Reaction sequence 1]
Step 1: Pyruvate <=> (S)-2-Acetolactate. (S)-2-Acetolactate + CO2 <=> 2 Pyruvate (R00226, EC 2.2.1.6). Catalysed by acetolactate synthase I/II/III large subunit: ELQ87_01310, ELQ87_07730, ELQ87_12005, ELQ87_24740, ELQ87_33045; acetolactate synthase I/III small subunit: ilvN (ELQ87_12000).
Step 2: (S)-2-Acetolactate <=> 3-Hydroxy-3-methyl-2-oxobutanoic acid (R05071, EC 1.1.1.86). Catalysed by ketol-acid reductoisomerase: ilvC (ELQ87_11995).
Step 3: 3-Hydroxy-3-methyl-2-oxobutanoic acid <=> (R)-2,3-Dihydroxy-3-methylbutanoate. (R)-2,3-Dihydroxy-3-methylbutanoate + NADP+ <=> 3-Hydroxy-3-methyl-2-oxobutanoic acid + NADPH + H+ (R04440, EC 1.1.1.86). Catalysed by ketol-acid reductoisomerase: ilvC.
Alternative to steps 2-3: (S)-2-Acetolactate => (R)-2,3-Dihydroxy-3-methylbutanoate. (R)-2,3-Dihydroxy-3-methylbutanoate + NADP+ <=> (S)-2-Acetolactate + NADPH + H+ (R04439, EC 1.1.1.86). Catalysed by ketol-acid reductoisomerase: ilvC.
Step 4: (R)-2,3-Dihydroxy-3-methylbutanoate <=> 3-Methyl-2-oxobutanoic acid. (R)-2,3-Dihydroxy-3-methylbutanoate <=> 3-Methyl-2-oxobutanoic acid + H2O (R04441, EC 4.2.1.9). Catalysed by dihydroxy-acid dehydratase: ELQ87_17045.
Step 5: 3-Methyl-2-oxobutanoic acid <=> L-Valine. L-Valine + 2-Oxoglutarate <=> 3-Methyl-2-oxobutanoic acid + L-Glutamate (R01214, EC 2.6.1.42). Catalysed by branched-chain amino acid aminotransferase: ELQ87_11955, ELQ87_32040, ELQ87_39235.
Step 6: New starting compound: 2-Oxobutanoate <=> (S)-2-Aceto-2-hydroxybutanoate. Pyruvate + 2-Oxobutanoate <=> (S)-2-Aceto-2-hydroxybutanoate + CO2 (R08648, EC 2.2.1.6). Catalysed by acetolactate synthase I/II/III large subunit: ELQ87_01310, ELQ87_07730, ELQ87_12005, ELQ87_24740, ELQ87_33045; acetolactate synthase I/III small subunit: ilvN.
Step 7: (S)-2-Aceto-2-hydroxybutanoate <=> (R)-3-Hydroxy-3-methyl-2-oxopentanoate (R05069, EC 1.1.1.86). Catalysed by ketol-acid reductoisomerase: ilvC.
Step 8: (R)-3-Hydroxy-3-methyl-2-oxopentanoate <=> (R)-2,3-Dihydroxy-3-methylpentanoate. (R)-2,3-Dihydroxy-3-methylpentanoate + NADP+ <=> (R)-3-Hydroxy-3-methyl-2-oxopentanoate + NADPH + H+ (R05068, EC 1.1.1.86). Catalysed by ketol-acid reductoisomerase: ilvC.
Step 9: (R)-2,3-Dihydroxy-3-methylpentanoate <=> (S)-3-Methyl-2-oxopentanoic acid. (R)-2,3-Dihydroxy-3-methylpentanoate <=> (S)-3-Methyl-2-oxopentanoic acid + H2O (R05070, EC 4.2.1.9). Catalysed by dihydroxy-acid dehydratase: ELQ87_17045.
Step 10: (S)-3-Methyl-2-oxopentanoic acid <=> L-Isoleucine. L-Isoleucine + 2-Oxoglutarate <=> (S)-3-Methyl-2-oxopentanoic acid + L-Glutamate (R02199, EC 2.6.1.42). Catalysed by branched-chain amino acid aminotransferase: ELQ87_11955, ELQ87_32040, ELQ87_39235.

[Reaction sequence 2]
Step 1: 5-Phospho-alpha-D-ribose 1-diphosphate <=> 1-(5-Phospho-D-ribosyl)-ATP. 1-(5-Phospho-D-ribosyl)-ATP + Diphosphate <=> ATP + 5-Phospho-alpha-D-ribose 1-diphosphate (R01071, EC 2.4.2.17). Catalysed by ATP phosphoribosyltransferase: ELQ87_32575.
Step 2: 1-(5-Phospho-D-ribosyl)-ATP <=> Phosphoribosyl-AMP. 1-(5-Phospho-D-ribosyl)-ATP + H2O <=> Phosphoribosyl-AMP + Diphosphate (R04035, EC 3.6.1.31). Catalysed by phosphoribosyl-ATP pyrophosphohydrolase: ELQ87_32570.
Step 3: Phosphoribosyl-AMP <=> 5-(5-Phospho-D-ribosylaminoformimino)-1-(5-phosphoribosyl)-imidazole-4-carboxamide. Phosphoribosyl-AMP + H2O <=> 5-(5-Phospho-D-ribosylaminoformimino)-1-(5-phosphoribosyl)-imidazole-4-carboxamide (R04037, EC 3.5.4.19). Catalysed by phosphoribosyl-AMP cyclohydrolase: hisI (ELQ87_29085).
Step 4: 5-(5-Phospho-D-ribosylaminoformimino)-1-(5-phosphoribosyl)-imidazole-4-carboxamide <=> N-(5'-Phospho-D-1'-ribulosylformimino)-5-amino-1-(5''-phospho-D-ribosyl)-4-imidazolecarboxamide (R04640, EC 5.3.1.16). Catalysed by phosphoribosyl isomerase A: priA (ELQ87_29065).
Step 5: N-(5'-Phospho-D-1'-ribulosylformimino)-5-amino-1-(5''-phospho-D-ribosyl)-4-imidazolecarboxamide <=> D-erythro-1-(Imidazol-4-yl)glycerol 3-phosphate. N-(5'-Phospho-D-1'-ribulosylformimino)-5-amino-1-(5''-phospho-D-ribosyl)-4-imidazolecarboxamide + L-Glutamine <=> D-erythro-1-(Imidazol-4-yl)glycerol 3-phosphate + 1-(5'-Phosphoribosyl)-5-amino-4-imidazolecarboxamide + L-Glutamate (R04558, EC 4.3.2.10). Catalysed by imidazole glycerol-phosphate synthase subunit HisF: hisF (ELQ87_29075); imidazole glycerol-phosphate synthase subunit HisH: hisH (ELQ87_29060).
Step 6: D-erythro-1-(Imidazol-4-yl)glycerol 3-phosphate <=> 3-(Imidazol-4-yl)-2-oxopropyl phosphate. D-erythro-1-(Imidazol-4-yl)glycerol 3-phosphate <=> 3-(Imidazol-4-yl)-2-oxopropyl phosphate + H2O (R03457, EC 4.2.1.19). Catalysed by imidazoleglycerol-phosphate dehydratase: hisB (ELQ87_29055).
Step 7: 3-(Imidazol-4-yl)-2-oxopropyl phosphate <=> L-Histidinol phosphate. L-Histidinol phosphate + 2-Oxoglutarate <=> 3-(Imidazol-4-yl)-2-oxopropyl phosphate + L-Glutamate (R03243, EC 2.6.1.9). Catalysed by histidinol-phosphate aminotransferase: hisC (ELQ87_19570), ELQ87_29050, ELQ87_30260.
Step 8: L-Histidinol phosphate <=> L-Histidinol. L-Histidinol phosphate + H2O <=> L-Histidinol + Orthophosphate (R03013, EC 3.1.3.15). Catalysed by histidinol-phosphatase: hisN (ELQ87_13345).
Step 9: L-Histidinol <=> L-Histidinal. L-Histidinol + NAD+ <=> L-Histidinal + NADH + H+ (R03012, EC 1.1.1.23). Catalysed by histidinol dehydrogenase: hisD (ELQ87_29045).
Step 10: L-Histidinal <=> L-Histidine. L-Histidinal + H2O + NAD+ <=> L-Histidine + NADH + H+ (R01163, EC 1.1.1.23). Catalysed by histidinol dehydrogenase: hisD.

[Reaction sequence 3]
Step 1: L-Glutamate <=> L-Glutamyl-tRNA(Glu). tRNA(Glu) + L-Glutamate + ATP <=> L-Glutamyl-tRNA(Glu) + Diphosphate + AMP (R05578, EC 6.1.1.17). Catalysed by glutamyl-tRNA synthetase: ELQ87_11860.
Step 2: L-Glutamyl-tRNA(Glu) <=> (S)-4-Amino-5-oxopentanoate. L-Glutamyl-tRNA(Glu) + NADPH + H+ <=> (S)-4-Amino-5-oxopentanoate + tRNA(Glu) + NADP+ (R04109, EC 1.2.1.70). Catalysed by glutamyl-tRNA reductase: ELQ87_16890.
Step 3: (S)-4-Amino-5-oxopentanoate <=> 5-Aminolevulinate. 5-Aminolevulinate <=> (S)-4-Amino-5-oxopentanoate (R02272, EC 5.4.3.8). Catalysed by glutamate-1-semialdehyde 2,1-aminomutase: ELQ87_01895, hemL (ELQ87_16750), ELQ87_38500.
Step 4: 5-Aminolevulinate <=> Porphobilinogen. 2 5-Aminolevulinate <=> Porphobilinogen + 2 H2O (R00036, EC 4.2.1.24). Catalysed by porphobilinogen synthase: hemB (ELQ87_16875).
Step 5: Porphobilinogen <=> Hydroxymethylbilane. 4 Porphobilinogen + H2O <=> Hydroxymethylbilane + 4 Ammonia (R00084, EC 2.5.1.61). Catalysed by hydroxymethylbilane synthase: hemC (ELQ87_09315), ELQ87_16885, hemC (ELQ87_37200).
Step 6: Hydroxymethylbilane <=> Uroporphyrinogen III. Hydroxymethylbilane <=> Uroporphyrinogen III + H2O (R03165, EC 4.2.1.75). Catalysed by uroporphyrinogen-III synthase: ELQ87_23745.
Step 7: Uroporphyrinogen III <=> Coproporphyrinogen III. Uroporphyrinogen III <=> Coproporphyrinogen III + 4 CO2 (R03197, EC 4.1.1.37). Catalysed by uroporphyrinogen decarboxylase: hemE (ELQ87_09050).
Step 8: Coproporphyrinogen III <=> Protoporphyrinogen IX. Coproporphyrinogen III + 2 S-Adenosyl-L-methionine <=> Protoporphyrinogen IX + 2 CO2 + 2 L-Methionine + 2 5'-Deoxyadenosine (R06895, EC 1.3.98.3). Catalysed by oxygen-independent coproporphyrinogen III oxidase: ELQ87_37355.
Step 9: Protoporphyrinogen IX <=> Protoporphyrin. Protoporphyrinogen IX + 3 Oxygen <=> Protoporphyrin + 3 Hydrogen peroxide (R03222, EC 1.3.3.4). Catalysed by protoporphyrinogen/coproporphyrinogen III oxidase: hemG (ELQ87_09025).
Step 10: Protoporphyrin <=> Heme. Protoporphyrin + Fe2+ <=> Heme + 2 H+ (R00310, EC 4.98.1.1). Catalysed by protoporphyrin/coproporphyrin ferrochelatase: ELQ87_10460.

[Reaction sequence 4]
Step 1: D-Glyceraldehyde 3-phosphate + Pyruvate <=> 1-Deoxy-D-xylulose 5-phosphate. Pyruvate + D-Glyceraldehyde 3-phosphate <=> 1-Deoxy-D-xylulose 5-phosphate + CO2 (R05636, EC 2.2.1.7). Catalysed by 1-deoxy-D-xylulose-5-phosphate synthase: dxs (ELQ87_05305), dxs (ELQ87_09135).
Step 2: 1-Deoxy-D-xylulose 5-phosphate <=> 2-C-Methyl-D-erythritol 4-phosphate. 2-C-Methyl-D-erythritol 4-phosphate + NADP+ <=> 1-Deoxy-D-xylulose 5-phosphate + NADPH + H+ (R05688, EC 1.1.1.267). Catalysed by 1-deoxy-D-xylulose-5-phosphate reductoisomerase: ELQ87_11210.
Step 3: 2-C-Methyl-D-erythritol 4-phosphate <=> 4-(Cytidine 5'-diphospho)-2-C-methyl-D-erythritol. 2-C-Methyl-D-erythritol 4-phosphate + CTP <=> 4-(Cytidine 5'-diphospho)-2-C-methyl-D-erythritol + Diphosphate (R05633, EC 2.7.7.60). Catalysed by 2-C-methyl-D-erythritol 4-phosphate cytidylyltransferase: ELQ87_21050.
Step 4: 4-(Cytidine 5'-diphospho)-2-C-methyl-D-erythritol <=> 2-Phospho-4-(cytidine 5'-diphospho)-2-C-methyl-D-erythritol. 4-(Cytidine 5'-diphospho)-2-C-methyl-D-erythritol + ATP <=> 2-Phospho-4-(cytidine 5'-diphospho)-2-C-methyl-D-erythritol + ADP (R05634, EC 2.7.1.148). Catalysed by 4-diphosphocytidyl-2-C-methyl-D-erythritol kinase: ELQ87_22715.
Step 5: 2-Phospho-4-(cytidine 5'-diphospho)-2-C-methyl-D-erythritol <=> 2-C-Methyl-D-erythritol 2,4-cyclodiphosphate. 2-Phospho-4-(cytidine 5'-diphospho)-2-C-methyl-D-erythritol <=> 2-C-Methyl-D-erythritol 2,4-cyclodiphosphate + CMP (R05637, EC 4.6.1.12). Catalysed by 2-C-methyl-D-erythritol 2,4-cyclodiphosphate synthase: ELQ87_21055.
Step 6: 2-C-Methyl-D-erythritol 2,4-cyclodiphosphate <=> 1-Hydroxy-2-methyl-2-butenyl 4-diphosphate. 2-C-Methyl-D-erythritol 2,4-cyclodiphosphate + 2 Reduced ferredoxin <=> 1-Hydroxy-2-methyl-2-butenyl 4-diphosphate + H2O + 2 Oxidized ferredoxin (R08689, EC 1.17.7.1). Catalysed by (E)-4-hydroxy-3-methylbut-2-enyl-diphosphate synthase: ELQ87_05310, ELQ87_11200. Alternatively: 1-Hydroxy-2-methyl-2-butenyl 4-diphosphate + H2O + Oxidized flavodoxin <=> 2-C-Methyl-D-erythritol 2,4-cyclodiphosphate + Reduced flavodoxin (R10859, EC 1.17.7.3). Catalysed by (E)-4-hydroxy-3-methylbut-2-enyl-diphosphate synthase: ELQ87_05310, ELQ87_11200.
Step 7: 1-Hydroxy-2-methyl-2-butenyl 4-diphosphate <=> Isopentenyl diphosphate. 1-Hydroxy-2-methyl-2-butenyl 4-diphosphate + 2 Reduced ferredoxin + 2 H+ <=> Isopentenyl diphosphate + 2 Oxidized ferredoxin + H2O (R05884, EC 1.17.7.4). Catalysed by 4-hydroxy-3-methylbut-2-en-1-yl diphosphate reductase: ELQ87_14065.
Step 8: Isopentenyl diphosphate <=> Dimethylallyl diphosphate (R01123, EC 5.3.3.2). Catalysed by isopentenyl-diphosphate Delta-isomerase: ELQ87_05395.

[Reaction sequence 5 (genes listed for only part of it)]
Step 1: Malonyl-CoA <=> 3,5,7,9,11,13,15-Heptaoxo-hexadecanoyl-[acp]. 8 Malonyl-CoA + Acyl-carrier protein <=> 3,5,7,9,11,13,15-Heptaoxo-hexadecanoyl-[acp] + 8 CO2 + 8 CoA (R09258, EC 2.3.1.-). Catalysed by minimal PKS ketosynthase (KS/KS alpha): ELQ87_00815, ELQ87_08170; minimal PKS chain-length factor (CLF/KS beta): ELQ87_00820, ELQ87_08175; minimal PKS acyl carrier protein: ELQ87_00825, ELQ87_08180.
Step 2: 3,5,7,9,11,13,15-Heptaoxo-hexadecanoyl-[acp] <=> 7,9,12-Octaketide intermediate 1 (R09259). Catalysed by minimal PKS ketosynthase (KS/KS alpha): ELQ87_00815, ELQ87_08170; minimal PKS chain-length factor (CLF/KS beta): ELQ87_00820, ELQ87_08175; minimal PKS acyl carrier protein: ELQ87_00825, ELQ87_08180.
Step 3: 7,9,12-Octaketide intermediate 1 <=> 7,9,12-Octaketide intermediate 2. 7,9,12-Octaketide intermediate 1 + NADPH + H+ <=> 7,9,12-Octaketide intermediate 2 + NADP+ (R09262, EC 1.1.1.-). Catalysed by ketoreductase: ELQ87_00830, ELQ87_08020.
Step 4: 7,9,12-Octaketide intermediate 2 <=> 7,9,12-Octaketide intermediate 3. 7,9,12-Octaketide intermediate 2 <=> 7,9,12-Octaketide intermediate 3 + 2 H2O (R09265, EC 4.2.1.-). Catalysed by aromatase: ELQ87_00835, ELQ87_08150.
Step 5: 7,9,12-Octaketide intermediate 3 <=> Octaketide bicyclic intermediate. 7,9,12-Octaketide intermediate 3 <=> Octaketide bicyclic intermediate + H2O (R09305, EC 4.-.-.-). Catalysed by cyclase: ELQ87_08010.
Step 6: From the substrate of step 1: Malonamoyl-[acyl-carrier protein] + Malonyl-CoA <=> 18-Carbamoyl-3,5,7,9,11,13,15,17-octaoxooctadecanoyl-[acp]. Malonamoyl-[acyl-carrier protein] + 8 Malonyl-CoA <=> 18-Carbamoyl-3,5,7,9,11,13,15,17-octaoxooctadecanoyl-[acp] + 8 CO2 + 8 CoA (R11516, EC 2.3.1.260). Catalysed by minimal PKS ketosynthase (KS/KS alpha): ELQ87_00815, ELQ87_08170; minimal PKS chain-length factor (CLF/KS beta): ELQ87_00820, ELQ87_08175; minimal PKS acyl carrier protein: ELQ87_00825, ELQ87_08180.
Step 7: 18-Carbamoyl-3,5,7,9,11,13,15,17-octaoxooctadecanoyl-[acp] <=> C-9 Reduced nonaketamide. 18-Carbamoyl-3,5,7,9,11,13,15,17-octaoxooctadecanoyl-[acp] + NADPH + H+ <=> C-9 Reduced nonaketamide + NADP+ (R06642, EC 1.1.1.-). Catalysed by ketoreductase: ELQ87_00830, ELQ87_08020.
Step 8: C-9 Reduced nonaketamide <=> Nonaketamide monocyclic intermediate. Reaction R09187. No gene is listed for this step.
Step 9: Nonaketamide monocyclic intermediate <=> Nonaketamide tricyclic intermediate. Reaction R09188. No gene is listed for this step.
Step 10: From the substrate of step 6: Malonyl-CoA <=> 3,5,7,9,11,13,15,17,19-Nonaoxo-eicosanoyl-[acp]. 10 Malonyl-CoA + Acyl-carrier protein <=> 3,5,7,9,11,13,15,17,19-Nonaoxo-eicosanoyl-[acp] + 10 CO2 + 10 CoA (R06643, EC 2.3.1.235, 2.3.1.-). Catalysed by minimal PKS ketosynthase (KS/KS alpha): ELQ87_00815, ELQ87_08170; minimal PKS chain-length factor (CLF/KS beta): ELQ87_00820, ELQ87_08175; minimal PKS acyl carrier protein: ELQ87_00825, ELQ87_08180.
Step 11: 3,5,7,9,11,13,15,17,19-Nonaoxo-eicosanoyl-[acp] => 7,9,12-Decaketide intermediate 1. Reaction R09260. No gene is listed for this step.
Step 12: 7,9,12-Decaketide intermediate 1 <=> 7,9,12-Decaketide intermediate 2. 7,9,12-Decaketide intermediate 1 + NADPH + H+ <=> 7,9,12-Decaketide intermediate 2 + NADP+ (R09263, EC 1.1.1.-). Catalysed by ketoreductase: ELQ87_00830, ELQ87_08020.
Step 13: 7,9,12-Decaketide intermediate 2 <=> 7,9,12-Decaketide intermediate 3. Reaction R09266. No gene is listed for this step.
Step 14: 7,9,12-Decaketide intermediate 3 <=> Deoxynogalonate. Reaction R09325. No gene is listed for this step.
Step 15: From the product of step 10: 3,5,7,9,11,13,15,17,19-Nonaoxo-eicosanoyl-[acp] <=> 7,12-Decaketide intermediate 1. Reaction R09268. No gene is listed for this step.
Step 16: 7,12-Decaketide intermediate 1 <=> Decaketide tricyclic intermediate. Reaction R09350. No gene is listed for this step.
Step 17: From the product of step 10: 3,5,7,9,11,13,15,17,19-Nonaoxo-eicosanoyl-[acp] <=> 9,14-Decaketide intermediate 1. Reaction R09269. No gene is listed for this step.

[Reaction sequence 6]
Step 1: L-Glutamyl-tRNA(Glu) <=> (S)-4-Amino-5-oxopentanoate. Reaction R04109 (ELQ87_16890), as in step 2 of reaction sequence 3.
Step 2: (S)-4-Amino-5-oxopentanoate <=> 5-Aminolevulinate. Reaction R02272 (ELQ87_01895, hemL, ELQ87_38500), as in step 3 of reaction sequence 3.
Step 3: 5-Aminolevulinate <=> Porphobilinogen. Reaction R00036 (hemB), as in step 4 of reaction sequence 3.
Step 4: Porphobilinogen <=> Hydroxymethylbilane. Reaction R00084 (hemC, ELQ87_16885), as in step 5 of reaction sequence 3.
Step 5: Hydroxymethylbilane <=> Uroporphyrinogen III. Reaction R03165 (ELQ87_23745), as in step 6 of reaction sequence 3.
Step 6: Uroporphyrinogen III <=> Precorrin 2. 2 S-Adenosyl-L-methionine + Uroporphyrinogen III <=> 2 S-Adenosyl-L-homocysteine + Precorrin 2 (R03194, EC 2.1.1.107). Catalysed by uroporphyrin-III C-methyltransferase / precorrin-2 dehydrogenase / sirohydrochlorin ferrochelatase: cobA (ELQ87_31975).
Step 7: Precorrin 2 <=> Sirohydrochlorin. Precorrin 2 + NAD+ <=> Sirohydrochlorin + NADH + H+ (R03947, EC 1.3.1.76). Catalysed by uroporphyrin-III C-methyltransferase / precorrin-2 dehydrogenase / sirohydrochlorin ferrochelatase: cobA.
Step 8: Sirohydrochlorin <=> Siroheme. Siroheme + 2 H+ <=> Fe2+ + Sirohydrochlorin (R02864, EC 4.99.1.4). Catalysed by uroporphyrin-III C-methyltransferase / precorrin-2 dehydrogenase / sirohydrochlorin ferrochelatase: cobA.

[Reaction sequence 7]
Step 1: Acetyl-CoA + Oxaloacetate <=> Citrate. Citrate + CoA <=> Acetyl-CoA + H2O + Oxaloacetate (R00351, EC 2.3.3.1, 2.3.3.5). Catalysed by citrate synthase: ELQ87_10575, ELQ87_21770, ELQ87_24975; 2-methylcitrate synthase: ELQ87_02230.
Step 2: Citrate <=> cis-Aconitate. Citrate <=> cis-Aconitate + H2O (R01325, EC 4.2.1.3). Catalysed by aconitate hydratase A / 2-methylisocitrate dehydratase: acnA (ELQ87_09230).
Step 3: cis-Aconitate <=> Isocitrate. Isocitrate <=> cis-Aconitate + H2O (R01900, EC 4.2.1.3). Catalysed by aconitate hydratase A / 2-methylisocitrate dehydratase: acnA.
Step 4: Isocitrate <=> Glyoxylate. Isocitrate <=> Succinate + Glyoxylate (R00479, EC 4.1.3.1). Catalysed by isocitrate/methylisocitrate lyase: aceA (ELQ87_02195).
Step 5: Acetyl-CoA + Glyoxylate <=> (S)-Malate. (S)-Malate + CoA <=> Acetyl-CoA + H2O + Glyoxylate (R00472, EC 2.3.3.9). Catalysed by malate synthase: aceB (ELQ87_02200), ELQ87_07220.
Step 6: (S)-Malate <=> Oxaloacetate. (S)-Malate + NAD+ <=> Oxaloacetate + NADH + H+ (R00342, EC 1.1.1.37). Catalysed by malate dehydrogenase: ELQ87_15340.

[Reaction sequence 8]
Step 1: L-Aspartate <=> 4-Phospho-L-aspartate. ATP + L-Aspartate <=> ADP + 4-Phospho-L-aspartate (R00480, EC 2.7.2.4). Catalysed by aspartate kinase: ELQ87_17985.
Step 2: 4-Phospho-L-aspartate <=> L-Aspartate 4-semialdehyde. L-Aspartate 4-semialdehyde + Orthophosphate + NADP+ <=> 4-Phospho-L-aspartate + NADPH + H+ (R02291, EC 1.2.1.11). Catalysed by aspartate-semialdehyde dehydrogenase: ELQ87_17980, ELQ87_26045.
Step 3: L-Aspartate 4-semialdehyde <=> L-Homoserine. L-Homoserine + NAD+ <=> L-Aspartate 4-semialdehyde + NADH + H+ (R01773, EC 1.1.1.3). Catalysed by homoserine dehydrogenase: ELQ87_01270, ELQ87_12865. Alternatively: L-Homoserine + NADP+ <=> L-Aspartate 4-semialdehyde + NADPH + H+ (R01775, EC 1.1.1.3). Catalysed by homoserine dehydrogenase: ELQ87_01270, ELQ87_12865.
Step 4: L-Homoserine <=> O-Phospho-L-homoserine. ATP + L-Homoserine <=> ADP + O-Phospho-L-homoserine (R01771, EC 2.7.1.39). Catalysed by homoserine kinase: ELQ87_12855.
Step 5: O-Phospho-L-homoserine <=> L-Threonine. O-Phospho-L-homoserine + H2O <=> L-Threonine + Orthophosphate (R01466, EC 4.2.3.1). Catalysed by threonine synthase: ELQ87_12860, ELQ87_21400.

[Reaction sequence 9 (genes listed for only part of it)]
Step 1: Geranylgeranyl diphosphate <=> Prephytoene diphosphate. 2 Geranylgeranyl diphosphate <=> Diphosphate + Prephytoene diphosphate (R02065, EC 2.5.1.32). Catalysed by 15-cis-phytoene synthase: ELQ87_38855.
Step 2: Prephytoene diphosphate <=> 15-cis-Phytoene. Prephytoene diphosphate <=> Diphosphate + 15-cis-Phytoene (R04218, EC 2.5.1.32). Catalysed by 15-cis-phytoene synthase: ELQ87_38855.
Step 3: 15-cis-Phytoene <=> 15,9'-dicis-Phytofluene. Reaction R09653. No gene is listed for this step.
Step 4: 15,9'-dicis-Phytofluene <=> 9,15,9'-tricis-zeta-Carotene. Reaction R09654. No gene is listed for this step.
Step 5: 9,15,9'-tricis-zeta-Carotene <=> 9,9'-dicis-zeta-Carotene. Reaction R09655. No gene is listed for this step.
Step 6: 9,9'-dicis-zeta-Carotene <=> 7,9,9'-tricis-Neurosporene. Reaction R09656. No gene is listed for this step.
Step 7: 7,9,9'-tricis-Neurosporene <=> 7,9,7',9'-tetracis-Lycopene. Reaction R09658. No gene is listed for this step.
Step 8: 7,9,7',9'-tetracis-Lycopene <=> Lycopene. Reaction R07512. No gene is listed for this step.
Step 9: From the product of step 2: 15-cis-Phytoene <=> all-trans-Phytofluene. 15-cis-Phytoene + Acceptor <=> all-trans-Phytofluene + Reduced acceptor (R09692, EC 1.3.99.28, 1.3.99.29, 1.3.99.31). Catalysed by phytoene desaturase: crtI (ELQ87_38860).
Step 10: all-trans-Phytofluene <=> all-trans-zeta-Carotene. all-trans-Phytofluene + Acceptor <=> all-trans-zeta-Carotene + Reduced acceptor (R04787, EC 1.3.99.28, 1.3.99.29, 1.3.99.31). Catalysed by phytoene desaturase: crtI.
Step 11: all-trans-zeta-Carotene <=> all-trans-Neurosporene. all-trans-zeta-Carotene + Reduced acceptor + Oxygen <=> all-trans-Neurosporene + 2 H2O + Acceptor (R04798, EC 1.3.99.26, 1.3.99.28, 1.3.99.31). Catalysed by phytoene desaturase: crtI.
Step 12: all-trans-Neurosporene <=> Lycopene. all-trans-Neurosporene + Reduced acceptor + Oxygen <=> Lycopene + Acceptor + 2 H2O (R04800, EC 1.3.99.26, 1.3.99.31). Catalysed by phytoene desaturase: crtI.

[Reaction sequence 10]
Step 1: Ammonia <=> L-Glutamine. ATP + L-Glutamate + Ammonia <=> ADP + Orthophosphate + L-Glutamine (R00253, EC 6.3.1.2). Catalysed by glutamine synthetase: glnA (ELQ87_28165), ELQ87_28295, glnA (ELQ87_28335), ELQ87_31660.
Step 2: L-Glutamine <=> Carbamoyl phosphate. 2 ATP + L-Glutamine + HCO3- + H2O <=> 2 ADP + Orthophosphate + L-Glutamate + Carbamoyl phosphate (R00575, EC 6.3.5.5). Catalysed by carbamoyl-phosphate synthase large subunit: ELQ87_32380; carbamoyl-phosphate synthase small subunit: ELQ87_32375.
Step 3: Carbamoyl phosphate <=> L-Citrulline. Carbamoyl phosphate + L-Ornithine <=> Orthophosphate + L-Citrulline (R01398, EC 2.1.3.3). Catalysed by ornithine carbamoyltransferase: argF (ELQ87_10000).
Step 4: L-Citrulline <=> N-(L-Arginino)succinate. ATP + L-Citrulline + L-Aspartate <=> AMP + Diphosphate + N-(L-Arginino)succinate (R01954, EC 6.3.4.5). Catalysed by argininosuccinate synthase: argG (ELQ87_33050).
Step 5: N-(L-Arginino)succinate <=> L-Arginine. N-(L-Arginino)succinate <=> Fumarate + L-Arginine (R01086, EC 4.3.2.1). Catalysed by argininosuccinate lyase: argH (ELQ87_31895).
Step 6: L-Arginine <=> CO2 + Ammonia. L-Arginine + 2 H2O <=> L-Ornithine + CO2 + 2 Ammonia (R13308, EC 3.5.3.27). Catalysed by arginine dihydrolase: ELQ87_33660.

[Reaction sequence 11]
Step 1: L-Valine <=> 3-Methyl-2-oxobutanoic acid. Reaction R01214 (ELQ87_11955, ELQ87_32040, ELQ87_39235), as in step 5 of reaction sequence 1.
Step 2: 3-Methyl-2-oxobutanoic acid <=> 2-Dehydropantoate. 5,10-Methylenetetrahydrofolate + 3-Methyl-2-oxobutanoic acid + H2O <=> Tetrahydrofolate + 2-Dehydropantoate (R01226, EC 2.1.2.11). Catalysed by 3-methyl-2-oxobutanoate hydroxymethyltransferase: panB (ELQ87_28110).
Step 3: 2-Dehydropantoate <=> (R)-Pantoate. (R)-Pantoate + NADP+ <=> 2-Dehydropantoate + NADPH + H+ (R02472, EC 1.1.1.169). Catalysed by 2-dehydropantoate 2-reductase: ELQ87_06400, ELQ87_08650, ELQ87_35970.
Step 4: New starting compound: L-Aspartate <=> beta-Alanine. L-Aspartate <=> beta-Alanine + CO2 (R00489, EC 4.1.1.11, 4.1.1.15). Catalysed by aspartate 1-decarboxylase: ELQ87_35730; glutamate decarboxylase: ELQ87_17350.
Step 5: (R)-Pantoate + beta-Alanine <=> Pantothenate. ATP + (R)-Pantoate + beta-Alanine <=> AMP + Diphosphate + Pantothenate (R02473, EC 6.3.2.1). Catalysed by pantoate--beta-alanine ligase: ELQ87_17195.

[Reaction sequence 12 (genes listed for only part of it)]
Step 1: L-Lysine <=> Cadaverine. L-Lysine <=> Cadaverine + CO2 (R00462, EC 4.1.1.18). Catalysed by lysine decarboxylase: desA (ELQ87_24655).
Step 2: Cadaverine => N-Hydroxycadaverine. Cadaverine + FADH2 + Oxygen <=> N-Hydroxycadaverine + FAD + H2O (R13598, EC 1.14.13.-). Catalysed by putrescine/cadaverine/1,3-diaminopropane N-hydroxylase: ELQ87_24650.
Step 3: N-Hydroxycadaverine => N1-Hydroxy-N1-succinylcadaverine. N-Hydroxycadaverine + Succinyl-CoA <=> N1-Hydroxy-N1-succinylcadaverine + CoA (R13599, EC 2.3.1.-). Catalysed by hydroxycadaverine acyltransferase: ELQ87_24645.
Step 4: N1-Hydroxy-N1-succinylcadaverine => Desferrioxamine G1. 3 N1-Hydroxy-N1-succinylcadaverine + ATP <=> Desferrioxamine G1 + Diphosphate + AMP + H2O (R13601, EC 6.3.2.-). Catalysed by desferrioxamine E synthetase: desD (ELQ87_24640).
Step 5: Desferrioxamine G1 => Desferrioxamine E. Desferrioxamine G1 + ATP <=> Desferrioxamine E + Diphosphate + AMP (R13602, EC 2.3.1.-). Catalysed by desferrioxamine E synthetase: desD.
Step 6: From the product of step 2: N-Hydroxycadaverine => N-Hydroxy-N-acetylcadaverine. N-Hydroxycadaverine + Acetyl-CoA <=> N-Hydroxy-N-acetylcadaverine + CoA (R13600). Catalysed by hydroxycadaverine acyltransferase: ELQ87_24645.
Step 7: N-Hydroxy-N-acetylcadaverine + N1-Hydroxy-N1-succinylcadaverine => Deferoxamine. Reaction R13603. No gene is listed for this step.

[Reaction sequence 13]
Step 1: 3-Methyl-2-oxobutanoic acid + Acetyl-CoA <=> alpha-Isopropylmalate. alpha-Isopropylmalate + CoA <=> Acetyl-CoA + 3-Methyl-2-oxobutanoic acid + H2O (R01213, EC 2.3.3.13). Catalysed by 2-isopropylmalate synthase: ELQ87_07670, ELQ87_08140, ELQ87_11950, leuA (ELQ87_26725).
Step 2: alpha-Isopropylmalate <=> (2R,3S)-3-Isopropylmalate. alpha-Isopropylmalate <=> 2-Isopropylmaleate + H2O (R03968, EC 4.2.1.33). Catalysed by 3-isopropylmalate/(R)-2-methylmalate dehydratase large subunit: leuC (ELQ87_11820); 3-isopropylmalate/(R)-2-methylmalate dehydratase small subunit: leuD (ELQ87_11815). Then: (2R,3S)-3-Isopropylmalate <=> 2-Isopropylmaleate + H2O (R04001, EC 4.2.1.33). Catalysed by 3-isopropylmalate/(R)-2-methylmalate dehydratase large subunit: leuC; 3-isopropylmalate/(R)-2-methylmalate dehydratase small subunit: leuD.
Step 3: (2R,3S)-3-Isopropylmalate => 4-Methyl-2-oxopentanoate. (2R,3S)-3-Isopropylmalate + NAD+ <=> (2S)-2-Isopropyl-3-oxosuccinate + NADH + H+ (R04426, EC 1.1.1.85). Catalysed by 3-isopropylmalate dehydrogenase: ELQ87_11960. Then: 4-Methyl-2-oxopentanoate + CO2 <=> (2S)-2-Isopropyl-3-oxosuccinate (R01652). Non-enzymatic.

[Reaction sequence 14]
Step 1: D-Glucose 1-phosphate <=> dTDP-glucose. dTTP + D-Glucose 1-phosphate <=> Diphosphate + dTDP-glucose (R02328, EC 2.7.7.24). Catalysed by glucose-1-phosphate thymidylyltransferase: ELQ87_00870, ELQ87_02795, rfbA (ELQ87_08205).
Step 2: dTDP-glucose <=> dTDP-4-oxo-6-deoxy-D-glucose. dTDP-glucose <=> dTDP-4-oxo-6-deoxy-D-glucose + H2O (R06513, EC 4.2.1.46). Catalysed by dTDP-glucose 4,6-dehydratase: rfbB (ELQ87_00880), rfbB (ELQ87_02790), rfbB (ELQ87_08210).
Step 3: dTDP-4-oxo-6-deoxy-D-glucose <=> dTDP-4-dehydro-beta-L-rhamnose (R06514, EC 5.1.3.13). Catalysed by dTDP-4-dehydrorhamnose 3,5-epimerase: rfbC (ELQ87_02775).
Step 4: dTDP-4-dehydro-beta-L-rhamnose <=> dTDP-L-rhamnose. dTDP-L-rhamnose + NADP+ <=> dTDP-4-dehydro-beta-L-rhamnose + NADPH + H+ (R02777, EC 1.1.1.133). Catalysed by dTDP-4-dehydrorhamnose reductase: rfbD (ELQ87_02785).

[Reaction sequence 15]
Step 1: Dimethylallyl diphosphate + Isopentenyl diphosphate <=> Geranyl diphosphate. Dimethylallyl diphosphate + Isopentenyl diphosphate <=> Diphosphate + Geranyl diphosphate (R01658, EC 2.5.1.1). Catalysed by geranylgeranyl diphosphate synthase, type I: ELQ87_01545, ELQ87_04615, ELQ87_04630, ELQ87_05330, ELQ87_13150, ELQ87_38865.
Step 2: Geranyl diphosphate + Isopentenyl diphosphate <=> trans,trans-Farnesyl diphosphate. Geranyl diphosphate + Isopentenyl diphosphate <=> Diphosphate + trans,trans-Farnesyl diphosphate (R02003, EC 2.5.1.10). Catalysed by geranylgeranyl diphosphate synthase, type I: ELQ87_01545, ELQ87_04615, ELQ87_04630, ELQ87_05330, ELQ87_13150, ELQ87_38865.
Step 3: trans,trans-Farnesyl diphosphate + Isopentenyl diphosphate <=> Geranylgeranyl diphosphate. trans,trans-Farnesyl diphosphate + Isopentenyl diphosphate <=> Diphosphate + Geranylgeranyl diphosphate (R02061, EC 2.5.1.29). Catalysed by geranylgeranyl diphosphate synthase, type I: ELQ87_01545, ELQ87_04615, ELQ87_04630, ELQ87_05330, ELQ87_13150, ELQ87_38865.

[Reaction sequence 16]
Step 1: L-Serine <=> O-Acetyl-L-serine. L-Serine + Acetyl-CoA <=> O-Acetyl-L-serine + CoA (R00586, EC 2.3.1.30). Catalysed by serine O-acetyltransferase: ELQ87_00595.
Step 2: O-Acetyl-L-serine + Hydrogen sulfide <=> L-Cysteine. O-Acetyl-L-serine + Hydrogen sulfide <=> L-Cysteine + Acetate (R00897, EC 2.5.1.47). Catalysed by cysteine synthase: ELQ87_00600, ELQ87_19130.

[Reaction sequence 17 (genes listed for only part of it)]
Step 1: L-Aspartate <=> 4-Phospho-L-aspartate. Reaction R00480 (ELQ87_17985), as in step 1 of reaction sequence 8.
Step 2: 4-Phospho-L-aspartate <=> L-Aspartate 4-semialdehyde. Reaction R02291 (ELQ87_17980, ELQ87_26045), as in step 2 of reaction sequence 8.
Step 3: L-Aspartate 4-semialdehyde <=> (2S,4S)-4-Hydroxy-2,3,4,5-tetrahydrodipicolinate. L-Aspartate 4-semialdehyde + Pyruvate <=> (2S,4S)-4-Hydroxy-2,3,4,5-tetrahydrodipicolinate + H2O (R10147, EC 4.3.3.7). Catalysed by 4-hydroxy-tetrahydrodipicolinate synthase: dapA (ELQ87_11070), ELQ87_26740, dapA (ELQ87_29335), ELQ87_30085.
Step 4: (2S,4S)-4-Hydroxy-2,3,4,5-tetrahydrodipicolinate <=> 2,3,4,5-Tetrahydrodipicolinate. 2,3,4,5-Tetrahydrodipicolinate + NAD+ + H2O <=> (2S,4S)-4-Hydroxy-2,3,4,5-tetrahydrodipicolinate + NADH + H+ (R04198, EC 1.17.1.8). Catalysed by 4-hydroxy-tetrahydrodipicolinate reductase: ELQ87_11090. Alternatively: 2,3,4,5-Tetrahydrodipicolinate + NADP+ + H2O <=> (2S,4S)-4-Hydroxy-2,3,4,5-tetrahydrodipicolinate + NADPH + H+ (R04199, EC 1.17.1.8). Catalysed by 4-hydroxy-tetrahydrodipicolinate reductase: ELQ87_11090.
Step 5: 2,3,4,5-Tetrahydrodipicolinate <=> LL-2,6-Diaminoheptanedioate. Reaction R07613. No gene is listed for this step.
Step 6: LL-2,6-Diaminoheptanedioate <=> meso-2,6-Diaminoheptanedioate (R02735, EC 5.1.1.7). Catalysed by diaminopimelate epimerase: ELQ87_10780.
Step 7: meso-2,6-Diaminoheptanedioate <=> L-Lysine. meso-2,6-Diaminoheptanedioate <=> L-Lysine + CO2 (R00451, EC 4.1.1.20). Catalysed by diaminopimelate decarboxylase: ELQ87_00260, ELQ87_00660, ELQ87_07595, lysA (ELQ87_12870), lysA (ELQ87_18590), ELQ87_23120.

[Reaction sequence 18 (genes listed for only part of it)]
Step 1: Phosphoenolpyruvate + D-Erythrose 4-phosphate <=> 2-Dehydro-3-deoxy-D-arabino-heptonate 7-phosphate. Phosphoenolpyruvate + D-Erythrose 4-phosphate + H2O <=> 2-Dehydro-3-deoxy-D-arabino-heptonate 7-phosphate + Orthophosphate (R01826, EC 2.5.1.54). Catalysed by 3-deoxy-7-phosphoheptulonate synthase: ELQ87_28735.
Step 2: 2-Dehydro-3-deoxy-D-arabino-heptonate 7-phosphate <=> 3-Dehydroquinate. 2-Dehydro-3-deoxy-D-arabino-heptonate 7-phosphate <=> 3-Dehydroquinate + Orthophosphate (R03083, EC 4.2.3.4). Catalysed by 3-dehydroquinate synthase: ELQ87_32325.
Step 3: 3-Dehydroquinate <=> 3-Dehydroshikimate. 3-Dehydroquinate <=> 3-Dehydroshikimate + H2O (R03084, EC 4.2.1.10). Catalysed by 3-dehydroquinate dehydratase II: aroQ (ELQ87_29695).
Step 4: 3-Dehydroshikimate <=> Shikimate. Reaction R02413. No gene is listed for this step.
Step 5: Shikimate <=> Shikimate 3-phosphate. ATP + Shikimate <=> ADP + Shikimate 3-phosphate (R02412, EC 2.7.1.71). Catalysed by shikimate kinase: ELQ87_32320.
Step 6: Shikimate 3-phosphate <=> 5-O-(1-Carboxyvinyl)-3-phosphoshikimate. Phosphoenolpyruvate + Shikimate 3-phosphate <=> Orthophosphate + 5-O-(1-Carboxyvinyl)-3-phosphoshikimate (R03460, EC 2.5.1.19). Catalysed by 3-phosphoshikimate 1-carboxyvinyltransferase: aroA (ELQ87_13325).
Step 7: 5-O-(1-Carboxyvinyl)-3-phosphoshikimate <=> Chorismate. 5-O-(1-Carboxyvinyl)-3-phosphoshikimate <=> Chorismate + Orthophosphate (R01714, EC 4.2.3.5). Catalysed by chorismate synthase: aroC (ELQ87_32315).

[Reaction sequence 19]
Step 1: Chorismate <=> Anthranilate. Chorismate + Ammonia <=> Anthranilate + Pyruvate + H2O (R00985, EC 4.1.3.27). Catalysed by anthranilate synthase component I: ELQ87_29090. Alternatively: Chorismate + L-Glutamine <=> Anthranilate + Pyruvate + L-Glutamate (R00986, EC 4.1.3.27). Catalysed by anthranilate synthase component I: ELQ87_29090.
Step 2: Anthranilate <=> N-(5-Phospho-D-ribosyl)anthranilate. N-(5-Phospho-D-ribosyl)anthranilate + Diphosphate <=> Anthranilate + 5-Phospho-alpha-D-ribose 1-diphosphate (R01073, EC 2.4.2.18). Catalysed by anthranilate phosphoribosyltransferase: trpD (ELQ87_28600).
Step 3: N-(5-Phospho-D-ribosyl)anthranilate <=> 1-(2-Carboxyphenylamino)-1-deoxy-D-ribulose 5-phosphate (R03509, EC 5.3.1.24). Catalysed by phosphoribosyl isomerase A: priA.
Step 4: 1-(2-Carboxyphenylamino)-1-deoxy-D-ribulose 5-phosphate <=> Indoleglycerol phosphate. 1-(2-Carboxyphenylamino)-1-deoxy-D-ribulose 5-phosphate <=> Indoleglycerol phosphate + CO2 + H2O (R03508, EC 4.1.1.48). Catalysed by indole-3-glycerol phosphate synthase: trpC (ELQ87_29125).
Step 5: Indoleglycerol phosphate <=> L-Tryptophan. L-Serine + Indoleglycerol phosphate <=> L-Tryptophan + D-Glyceraldehyde 3-phosphate + H2O (R02722, EC 4.2.1.20). Catalysed by tryptophan synthase alpha chain: ELQ87_25225, ELQ87_29140; tryptophan synthase beta chain: trpB (ELQ87_29135).

[Reaction sequence 20 (genes listed for only part of it)]
Step 1: GTP <=> 2,5-Diamino-6-(5-phospho-D-ribosylamino)pyrimidin-4(3H)-one. GTP + 4 H2O <=> Formate + 2,5-Diamino-6-(5-phospho-D-ribosylamino)pyrimidin-4(3H)-one + 2 Orthophosphate (R00425, EC 3.5.4.25). Catalysed by GTP cyclohydrolase II: ribA (ELQ87_05945), ELQ87_20295; 3,4-dihydroxy 2-butanone 4-phosphate synthase / GTP cyclohydrolase II: ELQ87_32560.
Step 2: 2,5-Diamino-6-(5-phospho-D-ribosylamino)pyrimidin-4(3H)-one <=> 5-Amino-6-(5'-phosphoribosylamino)uracil. Reaction R03459. No gene is listed for this step.
Step 3: 5-Amino-6-(5'-phosphoribosylamino)uracil <=> 5-Amino-6-(5'-phospho-D-ribitylamino)uracil. Reaction R03458. No gene is listed for this step.
Step 4: 5-Amino-6-(5'-phospho-D-ribitylamino)uracil <=> 5-Amino-6-(1-D-ribitylamino)uracil. Reaction R07280. No gene is listed for this step.
Step 5: New starting compound: D-Ribulose 5-phosphate <=> L-3,4-Dihydroxybutan-2-one 4-phosphate. D-Ribulose 5-phosphate <=> L-3,4-Dihydroxybutan-2-one 4-phosphate + Formate (R07281, EC 4.1.99.12). Catalysed by 3,4-dihydroxy 2-butanone 4-phosphate synthase / GTP cyclohydrolase II: ELQ87_32560.
Step 6: 5-Amino-6-(1-D-ribitylamino)uracil + L-3,4-Dihydroxybutan-2-one 4-phosphate <=> 6,7-Dimethyl-8-(D-ribityl)lumazine. 5-Amino-6-(1-D-ribitylamino)uracil + L-3,4-Dihydroxybutan-2-one 4-phosphate <=> 6,7-Dimethyl-8-(D-ribityl)lumazine + 2 H2O + Orthophosphate (R04457, EC 2.5.1.78). Catalysed by 6,7-dimethyl-8-ribityllumazine synthase: ELQ87_32565.

Name of this pathway: Biosynthesis of secondary metabolites - Streptomyces griseoviridis
KEGG pathway sgd01110
Class: Pathway map
